Fatty acid synthesis in Streptococcus agalactiae GB00904
Subsystem of AGORA2 Streptococcus agalactiae GB00904, a genome-scale metabolic model of Streptococcus agalactiae GB00904, version 2.01. It holds 120 reactions and 9 genes.

1. 10-methyl-undecanoyl-ACPmalonyl-[acyl-carrier-protein] C-acyltransferase (decarboxylating), EC 2.3.1.41
   10-methyl-undecanoyl-ACP + H+ + Malonyl-[acyl-carrier protein] → 12-methyl-3-oxo-tridecanoyl-ACP + acyl carrier protein + CO2  (cytosol)
   Genes: SAG0354_RS116285 and (SAG0354_RS115655 or SAG0354_RS116260)
   MetaNetX MNXR47572

2. 12-methyl-3-oxo-tridecanoyl-ACPNADP+ oxidoreductase, EC 1.1.1.100
   12-methyl-3-oxo-tridecanoyl-ACP + H+ + NADPH ⇌ 12-methyl-3-hydroxy-tridecanoyl-ACP + NADP+  (cytosol)
   Genes: SAG0354_RS115690 or SAG0354_RS116265
   MetaNetX MNXR27700

3. 12-methyl-tridecanoyl-ACPmalonyl-[acyl-carrier-protein] C-acyltransferase (decarboxylating), EC 2.3.1.41
   12-methyl-tridecanoyl-ACP + H+ + Malonyl-[acyl-carrier protein] → 14-methyl-3-oxo-pentadecanoyl-ACP + acyl carrier protein + CO2  (cytosol)
   Genes: SAG0354_RS116285 and (SAG0354_RS116260 or SAG0354_RS115655)
   MetaNetX MNXR47573

4. 14-methyl-3-oxo-pentadecanoyl-ACPNADP+ oxidoreductase, EC 1.1.1.100
   14-methyl-3-oxo-pentadecanoyl-ACP + H+ + NADPH ⇌ 14-methyl-3-hydroxy-pentadecanoyl-ACP + NADP+  (cytosol)
   Genes: SAG0354_RS116265 or SAG0354_RS115690
   MetaNetX MNXR27704

5. 2-methylpropionyl-ACPmalonyl-[acyl-carrier-protein] C-acyltransferase (decarboxylating), EC 2.3.1.41
   2-methylpropionyl-ACP,isobutyryl-ACP + H+ + Malonyl-[acyl-carrier protein] → 4-methyl-3-oxo-pentanoyl-ACP + acyl carrier protein + CO2  (cytosol)
   Genes: (SAG0354_RS115655 or SAG0354_RS116260) and SAG0354_RS116285
   MetaNetX MNXR47568

6. 4-methyl-3-oxo-pentanoyl-ACPNADP+ oxidoreductase, EC 1.1.1.100
   4-methyl-3-oxo-pentanoyl-ACP + H+ + NADPH ⇌ 4-methyl-3-hydroxy-pentanoyl-ACP + NADP+  (cytosol)
   Genes: SAG0354_RS116265 or SAG0354_RS115690
   MetaNetX MNXR27684

7. 3-methylbutanoyl-ACPmalonyl-[acyl-carrier-protein] C-acyltransferase (decarboxylating), EC 2.3.1.41
   3-methylbutanoyl-ACP,isovaleryl-ACP + H+ + Malonyl-[acyl-carrier protein] → 5-methyl-3-oxo-hexanoyl-ACP + acyl carrier protein + CO2  (cytosol)
   Genes: SAG0354_RS116285 and (SAG0354_RS116260 or SAG0354_RS115655)
   MetaNetX MNXR47561

8. 5-methyl-3-oxo-hexanoyl-ACPNADP+ oxidoreductase, EC 1.1.1.100
   5-methyl-3-oxo-hexanoyl-ACP + H+ + NADPH ⇌ 5-methyl-3-hydroxy-hexanoyl-ACP + NADP+  (cytosol)
   Genes: SAG0354_RS116265 or SAG0354_RS115690
   MetaNetX MNXR27659

9. 5-methyl-3-hydroxy-hexanoyl-ACP hydro-lyase, EC 4.2.1.59
   5-methyl-3-hydroxy-hexanoyl-ACP → 5-methyl-trans-hex-2-enoyl-ACP + H2O  (cytosol)
   MetaNetX MNXR27660

10. 5mthex2eACP[c][e]:nad[c]P+ oxidoreductase (A-specific), EC 1.3.1.10
   5-methyl-trans-hex-2-enoyl-ACP + H+ + NADPH → 5-methyl-hexanoyl-ACP + NADP+  (cytosol)
   MetaNetX MNXR27661

11. 5-methyl-hexanoyl-ACPmalonyl-[acyl-carrier-protein] C-acyltransferase (decarboxylating), EC 2.3.1.41
   5-methyl-hexanoyl-ACP + H+ + Malonyl-[acyl-carrier protein] → 7-methyl-3-oxo-octanoyl-ACP + acyl carrier protein + CO2  (cytosol)
   Genes: (SAG0354_RS115655 or SAG0354_RS116260) and SAG0354_RS116285
   MetaNetX MNXR47562

12. 7-methyl-3-oxo-octanoyl-ACPNADP+ oxidoreductase, EC 1.1.1.100
   7-methyl-3-oxo-octanoyl-ACP + H+ + NADPH ⇌ 7-methyl-3-hydroxy-octanoyl-ACP + NADP+  (cytosol)
   Genes: SAG0354_RS115690 or SAG0354_RS116265
   MetaNetX MNXR27663

13. 7-methyl-3-hydroxy-octanoyl-ACP hydro-lyase, EC 4.2.1.59
   7-methyl-3-hydroxy-octanoyl-ACP → 7-methyl-trans-oct-2-enoyl-ACP + H2O  (cytosol)
   MetaNetX MNXR27664

14. 7mtoct2eACP[c][e]:nad[c]P+ oxidoreductase (A-specific), EC 1.3.1.10
   7-methyl-trans-oct-2-enoyl-ACP + H+ + NADPH → 7-methyl-octanoyl-ACP + NADP+  (cytosol)
   MetaNetX MNXR27665

15. 7-methyl-octanoyl-ACPmalonyl-[acyl-carrier-protein] C-acyltransferase (decarboxylating), EC 2.3.1.41
   7-methyl-octanoyl-ACP + H+ + Malonyl-[acyl-carrier protein] → 9-methyl-3-oxo-decanoyl-ACP + acyl carrier protein + CO2  (cytosol)
   Genes: (SAG0354_RS115655 or SAG0354_RS116260) and SAG0354_RS116285
   MetaNetX MNXR47563

16. 9-methyl-3-oxo-decanoyl-ACPNADP+ oxidoreductase, EC 1.1.1.100
   9-methyl-3-oxo-decanoyl-ACP + H+ + NADPH ⇌ 9-methyl-3-hydroxy-decanoyl-ACP + NADP+  (cytosol)
   Genes: SAG0354_RS116265 or SAG0354_RS115690
   MetaNetX MNXR27667

17. 9-methyl-3-hydroxy-decanoyl-ACP hydro-lyase, EC 4.2.1.59
   9-methyl-3-hydroxy-decanoyl-ACP → 9-methyl-trans-dec-2-enoyl-ACP + H2O  (cytosol)
   MetaNetX MNXR27668

18. 9-methyl-trans-dec-2-enoyl-ACPNAD+ oxidoreductase (A-specific), EC 1.3.1.9
   9-methyl-trans-dec-2-enoyl-ACP + H+ + NADH → 9-methyl-decanoyl-ACP + NAD+  (cytosol)
   MetaNetX MNXR27715

19. 9-methyl-decanoyl-ACPmalonyl-[acyl-carrier-protein] C-acyltransferase (decarboxylating), EC 2.3.1.41
   9-methyl-decanoyl-ACP + H+ + Malonyl-[acyl-carrier protein] → 11-methyl-3-oxo-dodecanoyl-ACP + acyl carrier protein + CO2  (cytosol)
   Genes: (SAG0354_RS116260 or SAG0354_RS115655) and SAG0354_RS116285
   MetaNetX MNXR47564

20. 11-methyl-3-oxo-dodecanoyl-ACPNADP+ oxidoreductase, EC 1.1.1.100
   11-methyl-3-oxo-dodecanoyl-ACP + H+ + NADPH ⇌ 11-methyl-3-hydroxy-dodecanoyl-ACP + NADP+  (cytosol)
   Genes: SAG0354_RS116265 or SAG0354_RS115690
   MetaNetX MNXR27671

21. 11-methyl-3-hydroxy-dodecanoyl-ACP hydro-lyase, EC 4.2.1.59
   11-methyl-3-hydroxy-dodecanoyl-ACP → 11-methyl-trans-dodec-2-enoyl-ACP + H2O  (cytosol)
   MetaNetX MNXR27672

22. 11-methyl-trans-dodec-2-enoyl-ACPNAD+ oxidoreductase (A-specific), EC 1.3.1.9
   11-methyl-trans-dodec-2-enoyl-ACP + H+ + NADH → 11-methyl-dodecanoyl-ACP + NAD+  (cytosol)
   MetaNetX MNXR27716

23. 11-methyl-dodecanoyl-ACPmalonyl-[acyl-carrier-protein] C-acyltransferase (decarboxylating), EC 2.3.1.41
   11-methyl-dodecanoyl-ACP + H+ + Malonyl-[acyl-carrier protein] → 13-methyl-3-oxo-tetra-decanoyl-ACP + acyl carrier protein + CO2  (cytosol)
   Genes: (SAG0354_RS115655 or SAG0354_RS116260) and SAG0354_RS116285
   MetaNetX MNXR47565

24. 13-methyl-3-oxo-tetra-decanoyl-ACPNADP+ oxidoreductase, EC 1.1.1.100
   13-methyl-3-oxo-tetra-decanoyl-ACP + H+ + NADPH ⇌ 13-methyl-3-hydroxy-tetra-decanoyl-ACP + NADP+  (cytosol)
   Genes: SAG0354_RS116265 or SAG0354_RS115690
   MetaNetX MNXR27675

25. 13-methyl-3-hydroxy-tetra-decanoyl-ACP hydro-lyase, EC 4.2.1.59
   13-methyl-3-hydroxy-tetra-decanoyl-ACP → 13-methyl-trans-tetra-dec-2-enoyl-ACP + H2O  (cytosol)
   MetaNetX MNXR27676

26. 13-methyl-trans-tetra-dec-2-enoyl-ACPNAD+ oxidoreductase (A-specific), EC 1.3.1.9
   13-methyl-trans-tetra-dec-2-enoyl-ACP + H+ + NADH → 13-methyl-tetra-decanoyl-ACP + NAD+  (cytosol)
   MetaNetX MNXR27717

27. 13-methyl-tetra-decanoyl-ACPmalonyl-[acyl-carrier-protein] C-acyltransferase (decarboxylating), EC 2.3.1.41
   13-methyl-tetra-decanoyl-ACP + H+ + Malonyl-[acyl-carrier protein] → 15-methyl-3-oxo-hexa-decanoyl-ACP + acyl carrier protein + CO2  (cytosol)
   Genes: SAG0354_RS116285 and (SAG0354_RS116260 or SAG0354_RS115655)
   MetaNetX MNXR47566

28. 15-methyl-3-oxo-hexa-decanoyl-ACPNADP+ oxidoreductase, EC 1.1.1.100
   15-methyl-3-oxo-hexa-decanoyl-ACP + H+ + NADPH ⇌ 15-methyl-3-hydroxy-hexa-decanoyl-ACP + NADP+  (cytosol)
   Genes: SAG0354_RS115690 or SAG0354_RS116265
   MetaNetX MNXR27679

29. 15-methyl-3-hydroxy-hexa-decanoyl-ACP hydro-lyase, EC 4.2.1.59
   15-methyl-3-hydroxy-hexa-decanoyl-ACP → 15-methyl-trans-hexa-dec-2-enoyl-ACP + H2O  (cytosol)
   MetaNetX MNXR27680

30. 15mtpalm2eACP[c][e]:nad[c]P+ oxidoreductase (A-specific), EC 1.3.1.10
   15-methyl-trans-hexa-dec-2-enoyl-ACP + H+ + NADPH → 15-methyl-hexa-decanoyl-ACP + NADP+  (cytosol)
   MetaNetX MNXR27681

31. 4-methyl-3-oxo-hexanoyl-ACPmalonyl-[acyl-carrier-protein] C-acyltransferase (decarboxylating), EC 2.3.1.41
   2-methylbutanoyl-ACP,2-methylbutyryl-ACP + H+ + Malonyl-[acyl-carrier protein] → 4-methyl-3-oxo-hexanoyl-ACP + acyl carrier protein + CO2  (cytosol)
   Genes: SAG0354_RS116285 and (SAG0354_RS116260 or SAG0354_RS115655)
   MetaNetX MNXR47554

32. 4-methyl-3-oxo-hexanoyl-ACPNADP+ oxidoreductase, EC 1.1.1.100
   4-methyl-3-oxo-hexanoyl-ACP + H+ + NADPH ⇌ 4-methyl-3-hydroxy-hexanoyl-ACP + NADP+  (cytosol)
   Genes: SAG0354_RS115690 or SAG0354_RS116265
   MetaNetX MNXR27634

33. 4-methyl-3-hydroxy-hexanoyl-ACP hydro-lyase, EC 4.2.1.59
   4-methyl-3-hydroxy-hexanoyl-ACP → 4-methyl-trans-hex-2-enoyl-ACP + H2O  (cytosol)
   MetaNetX MNXR27635

34. 4mthex2eACP[c][e]:nad[c]P+ oxidoreductase (A-specific), EC 1.3.1.10
   4-methyl-trans-hex-2-enoyl-ACP + H+ + NADPH → 4-methyl-hexanoyl-ACP + NADP+  (cytosol)
   MetaNetX MNXR27636

35. 4-methyl-hexanoyl-ACPmalonyl-[acyl-carrier-protein] C-acyltransferase (decarboxylating), EC 2.3.1.41
   4-methyl-hexanoyl-ACP + H+ + Malonyl-[acyl-carrier protein] → 6-methyl-3-oxo-octanoyl-ACP + acyl carrier protein + CO2  (cytosol)
   Genes: (SAG0354_RS115655 or SAG0354_RS116260) and SAG0354_RS116285
   MetaNetX MNXR47555

36. 6-methyl-3-oxo-octanoyl-ACPNADP+ oxidoreductase, EC 1.1.1.100
   6-methyl-3-oxo-octanoyl-ACP + H+ + NADPH ⇌ 6-methyl-3-hydroxy-octanoyl-ACP + NADP+  (cytosol)
   Genes: SAG0354_RS116265 or SAG0354_RS115690
   MetaNetX MNXR27638

37. 6-methyl-3-hydroxy-octanoyl-ACP hydro-lyase, EC 4.2.1.59
   6-methyl-3-hydroxy-octanoyl-ACP → 6-methyl-trans-oct-2-enoyl-ACP + H2O  (cytosol)
   MetaNetX MNXR27639

38. 6-methyl-trans-oct-2-enoyl-ACPNAD+ oxidoreductase (A-specific), EC 1.3.1.9
   6-methyl-trans-oct-2-enoyl-ACP + H+ + NADH → 6-methyl-octanoyl-ACP + NAD+  (cytosol)
   MetaNetX MNXR27708

39. 6-methyl-octanoyl-ACPmalonyl-[acyl-carrier-protein] C-acyltransferase (decarboxylating), EC 2.3.1.41
   6-methyl-octanoyl-ACP + H+ + Malonyl-[acyl-carrier protein] → 8-methyl-3-oxo-decanoyl-ACP + acyl carrier protein + CO2  (cytosol)
   Genes: SAG0354_RS116285 and (SAG0354_RS116260 or SAG0354_RS115655)
   MetaNetX MNXR47556

40. 8-methyl-3-oxo-decanoyl-ACPNADP+ oxidoreductase, EC 1.1.1.100
   8-methyl-3-oxo-decanoyl-ACP + H+ + NADPH ⇌ 8-methyl-3-hydroxy-decanoyl-ACP + NADP+  (cytosol)
   Genes: SAG0354_RS115690 or SAG0354_RS116265
   MetaNetX MNXR27642

41. 8-methyl-3-hydroxy-decanoyl-ACP hydro-lyase, EC 4.2.1.59
   8-methyl-3-hydroxy-decanoyl-ACP → 8-methyl-trans-dec-2-enoyl-ACP + H2O  (cytosol)
   MetaNetX MNXR27643

42. 8-methyl-trans-dec-2-enoyl-ACPNAD+ oxidoreductase (A-specific), EC 1.3.1.9
   8-methyl-trans-dec-2-enoyl-ACP + H+ + NADH → 8-methyl-decanoyl-ACP + NAD+  (cytosol)
   MetaNetX MNXR27709

43. 8-methyl-decanoyl-ACPmalonyl-[acyl-carrier-protein] C-acyltransferase (decarboxylating), EC 2.3.1.41
   8-methyl-decanoyl-ACP + H+ + Malonyl-[acyl-carrier protein] → 10-methyl-3-oxo-dodecanoyl-ACP + acyl carrier protein + CO2  (cytosol)
   Genes: (SAG0354_RS115655 or SAG0354_RS116260) and SAG0354_RS116285
   MetaNetX MNXR47557

44. 10-methyl-3-oxo-dodecanoyl-ACPNADP+ oxidoreductase, EC 1.1.1.100
   10-methyl-3-oxo-dodecanoyl-ACP + H+ + NADPH ⇌ 10-methyl-3-hydroxy-dodecanoyl-ACP + NADP+  (cytosol)
   Genes: SAG0354_RS116265 or SAG0354_RS115690
   MetaNetX MNXR27646

45. 10-methyl-3-hydroxy-dodecanoyl-ACP hydro-lyase, EC 4.2.1.59
   10-methyl-3-hydroxy-dodecanoyl-ACP → 10-methyl-trans-dodec-2-enoyl-ACP + H2O  (cytosol)
   MetaNetX MNXR27647

46. 10mtddec2eACP[c][e]:nad[c]P+ oxidoreductase (A-specific), EC 1.3.1.10
   10-methyl-trans-dodec-2-enoyl-ACP + H+ + NADPH → 10-methyl-dodecanoyl-ACP + NADP+  (cytosol)
   MetaNetX MNXR27648

47. 10-methyl-dodecanoyl-ACPmalonyl-[acyl-carrier-protein] C-acyltransferase (decarboxylating), EC 2.3.1.41
   10-methyl-dodecanoyl-ACP + H+ + Malonyl-[acyl-carrier protein] → 12-methyl-3-oxo-tetra-decanoyl-ACP + acyl carrier protein + CO2  (cytosol)
   Genes: (SAG0354_RS115655 or SAG0354_RS116260) and SAG0354_RS116285
   MetaNetX MNXR47558

48. 12-methyl-3-oxo-tetra-decanoyl-ACPNADP+ oxidoreductase, EC 1.1.1.100
   12-methyl-3-oxo-tetra-decanoyl-ACP + H+ + NADPH ⇌ 12-methyl-3-hydroxy-tetra-decanoyl-ACP + NADP+  (cytosol)
   Genes: SAG0354_RS115690 or SAG0354_RS116265
   MetaNetX MNXR27650

49. 12-methyl-3-hydroxy-tetra-decanoyl-ACP hydro-lyase, EC 4.2.1.59
   12-methyl-3-hydroxy-tetra-decanoyl-ACP → 12-methyl-trans-tetra-dec-2-enoyl-ACP + H2O  (cytosol)
   MetaNetX MNXR27651

50. 12-methyl-trans-tetra-dec-2-enoyl-ACPNAD+ oxidoreductase (A-specific), EC 1.3.1.9
   12-methyl-trans-tetra-dec-2-enoyl-ACP + H+ + NADH → 12-methyl-tetra-decanoyl-ACP + NAD+  (cytosol)
   MetaNetX MNXR27711

51. 12-methyl-tetra-decanoyl-ACPmalonyl-[acyl-carrier-protein] C-acyltransferase (decarboxylating), EC 2.3.1.41
   12-methyl-tetra-decanoyl-ACP + H+ + Malonyl-[acyl-carrier protein] → 14-methyl-3-oxo-hexa-decanoyl-ACP + acyl carrier protein + CO2  (cytosol)
   Genes: (SAG0354_RS115655 or SAG0354_RS116260) and SAG0354_RS116285
   MetaNetX MNXR47559

52. 14-methyl-3-oxo-hexa-decanoyl-ACPNADP+ oxidoreductase, EC 1.1.1.100
   14-methyl-3-oxo-hexa-decanoyl-ACP + H+ + NADPH ⇌ 14-methyl-3-hydroxy-hexa-decanoyl-ACP + NADP+  (cytosol)
   Genes: SAG0354_RS116265 or SAG0354_RS115690
   MetaNetX MNXR27654

53. 14-methyl-3-hydroxy-hexa-decanoyl-ACP hydro-lyase, EC 4.2.1.59
   14-methyl-3-hydroxy-hexa-decanoyl-ACP → 14-methyl-trans-hexa-dec-2-enoyl-ACP + H2O  (cytosol)
   MetaNetX MNXR27655

54. 14mtpalm2eACP[c][e]:nad[c]P+ oxidoreductase (A-specific), EC 1.3.1.10
   14-methyl-trans-hexa-dec-2-enoyl-ACP + H+ + NADPH → 14-methyl-hexa-decanoyl-ACP + NADP+  (cytosol)
   MetaNetX MNXR27656

55. 4-methyl-pentanoyl-ACPmalonyl-[acyl-carrier-protein] C-acyltransferase (decarboxylating), EC 2.3.1.41
   4-methyl-pentanoyl-ACP + H+ + Malonyl-[acyl-carrier protein] → 6-methyl-3-oxo-heptanoyl-ACP + acyl carrier protein + CO2  (cytosol)
   Genes: (SAG0354_RS115655 or SAG0354_RS116260) and SAG0354_RS116285
   MetaNetX MNXR47569

56. 6-methyl-3-oxo-heptanoyl-ACPNADP+ oxidoreductase, EC 1.1.1.100
   6-methyl-3-oxo-heptanoyl-ACP + H+ + NADPH ⇌ 6-methyl-3-hydroxy-heptanoyl-ACP + NADP+  (cytosol)
   Genes: SAG0354_RS115690 or SAG0354_RS116265
   MetaNetX MNXR27688

57. 6-methyl-heptanoyl-ACPmalonyl-[acyl-carrier-protein] C-acyltransferase (decarboxylating), EC 2.3.1.41
   6-methyl-heptanoyl-ACP + H+ + Malonyl-[acyl-carrier protein] → 8-methyl-3-oxo-nonanoyl-ACP + acyl carrier protein + CO2  (cytosol)
   Genes: (SAG0354_RS116260 or SAG0354_RS115655) and SAG0354_RS116285
   MetaNetX MNXR47570

58. 8-methyl-3-oxo-nonanoyl-ACPNADP+ oxidoreductase, EC 1.1.1.100
   8-methyl-3-oxo-nonanoyl-ACP + H+ + NADPH ⇌ 8-methyl-3-hydroxy-nonanoyl-ACP + NADP+  (cytosol)
   Genes: SAG0354_RS116265 or SAG0354_RS115690
   MetaNetX MNXR27692

59. 8-methyl-nonanoyl-ACPmalonyl-[acyl-carrier-protein] C-acyltransferase (decarboxylating), EC 2.3.1.41
   8-methyl-nonanoyl-ACP + H+ + Malonyl-[acyl-carrier protein] → 10-methyl-3-oxo-undecanoyl-ACP + acyl carrier protein + CO2  (cytosol)
   Genes: SAG0354_RS116285 and (SAG0354_RS116260 or SAG0354_RS115655)
   MetaNetX MNXR47571

60. 10-methyl-3-oxo-undecanoyl-ACPNADP+ oxidoreductase, EC 1.1.1.100
   10-methyl-3-oxo-undecanoyl-ACP + H+ + NADPH ⇌ 10-methyl-3-hydroxy-undecanoyl-ACP + NADP+  (cytosol)
   Genes: SAG0354_RS116265 or SAG0354_RS115690
   MetaNetX MNXR27696

61. 3-hydroxyacyl-CoA dehydratase (3-hydroxyisobutyryl-CoA), EC 4.2.1.17
   2-Methylprop-2-enoyl-CoA + H2O → (S)-3-Hydroxyisobutyryl-CoA  (cytosol)
   Genes: WP_000667365.1
   MetaNetX MNXR32870

62. 2-Methylprop-2-enoyl-CoA (2-Methylbut-2-enoyl-CoA), EC 4.2.1.17
   2-methylcrotonoyl-CoA(4-) + H2O ⇌ (2S,3S)-3-hydroxy-2-methylbutanoyl-CoA(4-)  (cytosol)
   Genes: WP_000667365.1
   MetaNetX MNXR1873

63. 3-hydroxyacyl-CoA dehydrogenase (2-Methylacetoacetyl-CoA), EC 1.1.1.35
   (2S,3S)-3-hydroxy-2-methylbutanoyl-CoA(4-) + NAD+ ⇌ 2-methylacetoacetyl-CoA(4-) + H+ + NADH  (cytosol)
   Genes: (unknown gene and SAG0354_RS117785) or SAG0354_RS117785
   MetaNetX MNXR2909

64. Fatty-Acid- Coenzyme A Ligase (Tetradecanoate), EC 6.2.1.3
   ATP + CoA + tetradecanoate (n-C14:0) → AMP + Diphosphate + Tetradecanoyl-CoA (n-C14:0CoA)  (cytosol)
   Genes: WP_000894048.1 or SAG0354_RS119500

65. C160 Fatty Acid Activation, EC 6.2.1.3
   ATP + CoA + Hexadecanoate (n-C16:0) → AMP + Palmitoyl-CoA (n-C16:0CoA) + Diphosphate  (cytosol)
   Genes: WP_000894048.1 or SAG0354_RS119500

66. Fatty-Acid- Coenzyme A Ligase (Hexadecenoate)
   ATP + CoA + Hexadecenoate (n-C16:1) ⇌ AMP + Hexadecenoyl-CoA (n-C16:1CoA) + Diphosphate  (cytosol)
   Genes: WP_000894048.1 or SAG0354_RS119500
   MetaNetX MNXR99156

67. C180 Fatty Acid Activation, EC 6.2.1.3
   ATP + CoA + octadecanoate (n-C18:0) → AMP + Diphosphate + Stearoyl-CoA (n-C18:0CoA)  (cytosol)
   Genes: SAG0354_RS119500 or WP_000894048.1

68. C181 Fatty Acid Activation, EC 6.2.1.3
   ATP + CoA + octadecenoate (n-C18:1) → AMP + Octadecenoyl-CoA (n-C18:1CoA) + Diphosphate  (cytosol)
   Genes: SAG0354_RS119500 or WP_000894048.1

69. fatty-acid--CoA ligase (ANTEISO15), EC 6.2.1.3
   ATP + CoA + Fatty acid (Anteiso-C15:0) ⇌ fa4coa,Anteiso-C15:0 CoA Anteisopentadecanoyl-CoA + AMP + Diphosphate  (cytosol)
   Genes: WP_000894048.1 or SAG0354_RS119500
   MetaNetX MNXR27602

70. fatty-acid--CoA ligase (ANTEISO17), EC 6.2.1.3
   ATP + CoA + Fatty acid (Anteiso-C17:0) ⇌ fa12coa,Anteiso-C17:0 CoA Anteisoheptadecanoyl-CoA + AMP + Diphosphate  (cytosol)
   Genes: SAG0354_RS119500 or WP_000894048.1
   MetaNetX MNXR27605

71. fatty-acid--CoA ligase (ISO14), EC 6.2.1.3
   ATP + CoA + Fatty acid (Iso-C14:0) ⇌ AMP + fa1coa,Iso-C14:0 CoA Isotetradecanoyl-CoA + Diphosphate  (cytosol)
   Genes: WP_000894048.1 or SAG0354_RS119500
   MetaNetX MNXR27601

72. fatty-acid--CoA ligase (ISO15), EC 6.2.1.3
   ATP + CoA + Fatty acid (Iso-C15:0) ⇌ AMP + fa3coa,Iso-C15:0 CoA Isopentadecanoyl-CoA + Diphosphate  (cytosol)
   Genes: WP_000894048.1 or SAG0354_RS119500
   MetaNetX MNXR27603

73. fatty-acid--CoA ligase (ISO16), EC 6.2.1.3
   ATP + CoA + Fatty acid (iso-C16:0) ⇌ AMP + fa6coa,Iso-C16:0 CoA Isohexadecanoyl-CoA + Diphosphate  (cytosol)
   Genes: WP_000894048.1 or SAG0354_RS119500
   MetaNetX MNXR27604

74. fatty-acid--CoA ligase (ISO17), EC 6.2.1.3
   ATP + CoA + Fatty acid (Iso-C17:0) ⇌ AMP + fa11coa, Iso-C17:0 CoA Isoheptadecanoyl-CoA + Diphosphate  (cytosol)
   Genes: SAG0354_RS119500 or WP_000894048.1
   MetaNetX MNXR27606

75. 3-hydroxyacyl-CoA dehydrogenase (acetoacetyl-CoA), EC 1.1.1.35
   Acetoacetyl-CoA + H+ + NADH ⇌ (S)-3-hydroxybutanoyl-CoA(4-) + NAD+  (cytosol)
   Genes: (SAG0354_RS117785 and unknown gene) or SAG0354_RS117785
   MetaNetX MNXR2899

76. 3-hydroxyacyl-CoA dehydratase (3-hydroxybutanoyl-CoA), EC 4.2.1.17
   (S)-3-hydroxybutanoyl-CoA(4-) ⇌ crotonoyl-CoA(4-) + H2O  (cytosol)
   Genes: WP_000667365.1
   MetaNetX MNXR1863

77. 3-hydroxyacyl-CoA dehydrogenase (3-oxohexanoyl-CoA), EC 1.1.1.35
   3-Oxohexanoyl-CoA + H+ + NADH ⇌ (S)-3-Hydroxyhexanoyl-CoA + NAD+  (cytosol)
   Genes: (unknown gene and SAG0354_RS117785) or SAG0354_RS117785
   MetaNetX MNXR2901

78. 3-hydroxyacyl-CoA dehydrogenase (3-oxooctanoyl-CoA), EC 1.1.1.35
   3-Oxooctanoyl-CoA + H+ + NADH ⇌ (S)-3-Hydroxyoctanoyl-CoA + NAD+  (cytosol)
   Genes: (SAG0354_RS117785 and unknown gene) or SAG0354_RS117785
   MetaNetX MNXR2902

79. 3-hydroxyacyl-CoA dehydratase (3-hydroxyoctanoyl-CoA), EC 4.2.1.17
   (S)-3-Hydroxyoctanoyl-CoA ⇌ H2O + trans-Oct-2-enoyl-CoA  (cytosol)
   Genes: WP_000667365.1
   MetaNetX MNXR1867

80. 3-hydroxyacyl-CoA dehydrogenase (3-oxodecanoyl-CoA), EC 1.1.1.35
   3-Oxodecanoyl-CoA + H+ + NADH ⇌ (S)-3-Hydroxydecanoyl-CoA + NAD+  (cytosol)
   Genes: (SAG0354_RS117785 and unknown gene) or SAG0354_RS117785
   MetaNetX MNXR2903

81. 3-hydroxyacyl-CoA dehydratase (3-hydroxydecanoyl-CoA), EC 4.2.1.17
   (S)-3-Hydroxydecanoyl-CoA ⇌ trans-Dec-2-enoyl-CoA + H2O  (cytosol)
   Genes: WP_000667365.1
   MetaNetX MNXR1868

82. 3-hydroxyacyl-CoA dehydrogenase (3-oxododecanoyl-CoA), EC 1.1.1.35
   3-Oxododecanoyl-CoA + H+ + NADH ⇌ (S)-3-Hydroxydodecanoyl-CoA + NAD+  (cytosol)
   Genes: (unknown gene and SAG0354_RS117785) or SAG0354_RS117785
   MetaNetX MNXR2904

83. 3-hydroxyacyl-CoA dehydratase (3-hydroxydodecanoyl-CoA), EC 4.2.1.17
   (S)-3-Hydroxydodecanoyl-CoA ⇌ trans-Dodec-2-enoyl-CoA + H2O  (cytosol)
   Genes: WP_000667365.1
   MetaNetX MNXR1869

84. 3-hydroxyacyl-CoA dehydrogenase (3-oxotetradecanoyl-CoA), EC 1.1.1.35
   3-Oxotetradecanoyl-CoA + H+ + NADH ⇌ (S)-3-Hydroxytetradecanoyl-CoA + NAD+  (cytosol)
   Genes: (unknown gene and SAG0354_RS117785) or SAG0354_RS117785
   MetaNetX MNXR2905

85. 3-hydroxyacyl-CoA dehydratase (3-hydroxytetradecanoyl-CoA), EC 4.2.1.17
   (S)-3-Hydroxytetradecanoyl-CoA ⇌ H2O + trans-Tetradec-2-enoyl-CoA  (cytosol)
   Genes: WP_000667365.1
   MetaNetX MNXR1870

86. 3-hydroxyacyl-CoA dehydrogenase (3-oxohexadecanoyl-CoA), EC 1.1.1.35
   3-oxopalmitoyl-CoA(4-) + H+ + NADH ⇌ (S)-3-Hydroxyhexadecanoyl-CoA + NAD+  (cytosol)
   Genes: (SAG0354_RS117785 and unknown gene) or SAG0354_RS117785
   MetaNetX MNXR2906

87. 3-hydroxyacyl-CoA dehydratase (3-hydroxyhexadecanoyl-CoA), EC 4.2.1.17
   (S)-3-Hydroxyhexadecanoyl-CoA ⇌ H2O + trans-Hexadec-2-enoyl-CoA  (cytosol)
   Genes: WP_000667365.1
   MetaNetX MNXR1871

88. 3-hydroxyadipyl-CoA dehydrogenase (NADH), EC 1.1.1.35
   (3S)-3-Hydroxyadipyl-CoA + NAD+ → H+ + NADH + 3-Oxoadipyl-CoA  (cytosol)
   Genes: (SAG0354_RS117785 and unknown gene) or SAG0354_RS117785
   MetaNetX MNXR60328

89. beta-ketoacyl-ACP synthase, EC 2.3.1.41
   Acetyl-ACP + H+ + Malonyl-[acyl-carrier protein] → acyl carrier protein + Acetoacetyl-ACP + CO2  (cytosol)
   Genes: (SAG0354_RS115655 or SAG0354_RS116260) and SAG0354_RS116285
   MetaNetX MNXR83172

90. 3-oxoacyl-[acyl-carrier-protein] reductase (n-C4:0), EC 1.1.1.100
   Acetoacetyl-ACP + H+ + NADPH ⇌ (3R)-3-Hydroxyacyl-[acyl-carrier protein] + NADP+  (cytosol)
   Genes: SAG0354_RS115690 or SAG0354_RS116265
   MetaNetX MNXR74285

91. 3-hydroxyacyl-[acyl-carrier-protein] dehydratase (n-C4:0), EC 4.2.1.59
   (3R)-3-Hydroxyacyl-[acyl-carrier protein] → But-2-enoyl-[acyl-carrier protein] + H2O  (cytosol)
   MetaNetX MNXR71008

92. enoyl-[acyl-carrier-protein] reductase (NADH) (n-C4:0), EC 1.3.1.9
   But-2-enoyl-[acyl-carrier protein] + H+ + NADH → Butyryl-ACP (n-C4:0ACP) + NAD+  (cytosol)

93. 3-oxoacyl-[acyl-carrier-protein] synthase (n-C6:0), EC 2.3.1.41
   Butyryl-ACP (n-C4:0ACP) + H+ + Malonyl-[acyl-carrier protein] → 3-Oxohexanoyl-[acyl-carrier protein] + acyl carrier protein + CO2  (cytosol)
   Genes: (SAG0354_RS115655 or SAG0354_RS116260) and SAG0354_RS116285
   MetaNetX MNXR81385

94. 3-oxoacyl-[acyl-carrier-protein] reductase (n-C6:0), EC 1.1.1.100
   3-Oxohexanoyl-[acyl-carrier protein] + H+ + NADPH ⇌ (R)-3-Hydroxyhexanoyl-[acyl-carrier protein] + NADP+  (cytosol)
   Genes: SAG0354_RS116265 or SAG0354_RS115690
   MetaNetX MNXR68190

95. 3-hydroxyacyl-[acyl-carrier-protein] dehydratase (n-C6:0), EC 4.2.1.59
   (R)-3-Hydroxyhexanoyl-[acyl-carrier protein] → H2O + trans-Hex-2-enoyl-[acyl-carrier protein]  (cytosol)
   MetaNetX MNXR68177

96. enoyl-[acyl-carrier-protein] reductase (NADH) (n-C6:0), EC 1.3.1.9
   H+ + NADH + trans-Hex-2-enoyl-[acyl-carrier protein] → Hexanoyl-ACP (n-C6:0ACP) + NAD+  (cytosol)
   MetaNetX MNXR68780

97. 3-oxoacyl-[acyl-carrier-protein] synthase (n-C8:0), EC 2.3.1.41
   H+ + Hexanoyl-ACP (n-C6:0ACP) + Malonyl-[acyl-carrier protein] → 3-Oxooctanoyl-[acyl-carrier protein] + acyl carrier protein + CO2  (cytosol)
   Genes: SAG0354_RS116285 and (SAG0354_RS115655 or SAG0354_RS116260)
   MetaNetX MNXR81386

98. 3-oxoacyl-[acyl-carrier-protein] reductase (n-C8:0), EC 1.1.1.100
   3-Oxooctanoyl-[acyl-carrier protein] + H+ + NADPH ⇌ (R)-3-Hydroxyoctanoyl-[acyl-carrier protein] + NADP+  (cytosol)
   Genes: SAG0354_RS115690 or SAG0354_RS116265
   MetaNetX MNXR68191

99. 3-hydroxyacyl-[acyl-carrier-protein] dehydratase (n-C8:0), EC 4.2.1.59
   (R)-3-Hydroxyoctanoyl-[acyl-carrier protein] → H2O + trans-Oct-2-enoyl-[acyl-carrier protein]  (cytosol)
   MetaNetX MNXR68178

100. enoyl-[acyl-carrier-protein] reductase (NADH) (n-C8:0), EC 1.3.1.9
   H+ + NADH + trans-Oct-2-enoyl-[acyl-carrier protein] → NAD+ + Octanoyl-ACP (n-C8:0ACP)  (cytosol)
   MetaNetX MNXR68782

101. 3-oxoacyl-[acyl-carrier-protein] synthase (n-C10:0), EC 2.3.1.41
   H+ + Malonyl-[acyl-carrier protein] + Octanoyl-ACP (n-C8:0ACP) → 3-Oxodecanoyl-[acyl-carrier protein] + acyl carrier protein + CO2  (cytosol)
   Genes: (SAG0354_RS115655 or SAG0354_RS116260) and SAG0354_RS116285
   MetaNetX MNXR81380

102. 3-oxoacyl-[acyl-carrier-protein] reductase (n-C10:0), EC 1.1.1.100
   3-Oxodecanoyl-[acyl-carrier protein] + H+ + NADPH ⇌ (R)-3-Hydroxydecanoyl-[acyl-carrier protein] + NADP+  (cytosol)
   Genes: SAG0354_RS116265 or SAG0354_RS115690
   MetaNetX MNXR68183

103. 3-hydroxyacyl-[acyl-carrier-protein] dehydratase (n-C10:0), EC 4.2.1.59
   (R)-3-Hydroxydecanoyl-[acyl-carrier protein] → H2O + trans-Dec-2-enoyl-[acyl-carrier protein]  (cytosol)
   MetaNetX MNXR68167

104. enoyl-[acyl-carrier-protein] reductase (NADH) (n-C10:0), EC 1.3.1.9
   H+ + NADH + trans-Dec-2-enoyl-[acyl-carrier protein] → Decanoyl-ACP (n-C10:0ACP) + NAD+  (cytosol)
   MetaNetX MNXR68768

105. 3-oxoacyl-[acyl-carrier-protein] synthase (n-C12:0), EC 2.3.1.41
   Decanoyl-ACP (n-C10:0ACP) + H+ + Malonyl-[acyl-carrier protein] → 3-Oxododecanoyl-[acyl-carrier protein] + acyl carrier protein + CO2  (cytosol)
   Genes: (SAG0354_RS116260 or SAG0354_RS115655) and SAG0354_RS116285
   MetaNetX MNXR81381

106. 3-oxoacyl-[acyl-carrier-protein] reductase (n-C12:0), EC 1.1.1.100
   3-Oxododecanoyl-[acyl-carrier protein] + H+ + NADPH ⇌ (R)-3-Hydroxydodecanoyl-[acyl-carrier protein] + NADP+  (cytosol)
   Genes: SAG0354_RS116265 or SAG0354_RS115690
   MetaNetX MNXR68184

107. 3-hydroxyacyl-[acyl-carrier-protein] dehydratase (n-C12:0), EC 4.2.1.59
   (R)-3-Hydroxydodecanoyl-[acyl-carrier protein] → H2O + trans-Dodec-2-enoyl-[acyl-carrier protein]  (cytosol)
   MetaNetX MNXR68168

108. enoyl-[acyl-carrier-protein] reductase (NADH) (n-C12:0), EC 1.3.1.9
   H+ + NADH + trans-Dodec-2-enoyl-[acyl-carrier protein] → Dodecanoyl-ACP (n-C12:0ACP) + NAD+  (cytosol)
   MetaNetX MNXR68770

109. 3-oxoacyl-[acyl-carrier-protein] synthase (n-C14:0), EC 2.3.1.41
   Dodecanoyl-ACP (n-C12:0ACP) + H+ + Malonyl-[acyl-carrier protein] → 3-Oxotetradecanoyl-[acyl-carrier protein] + acyl carrier protein + CO2  (cytosol)
   Genes: (SAG0354_RS116260 or SAG0354_RS115655) and SAG0354_RS116285
   MetaNetX MNXR81382

110. 3-oxoacyl-[acyl-carrier-protein] reductase (n-C14:0), EC 1.1.1.100
   3-Oxotetradecanoyl-[acyl-carrier protein] + H+ + NADPH ⇌ (R)-3-Hydroxytetradecanoyl-[acyl-carrier protein] + NADP+  (cytosol)
   Genes: SAG0354_RS116265 or SAG0354_RS115690
   MetaNetX MNXR68185

111. 3-hydroxyacyl-[acyl-carrier-protein] dehydratase (n-C14:0), EC 4.2.1.59
   (R)-3-Hydroxytetradecanoyl-[acyl-carrier protein] → H2O + trans-Tetradec-2-enoyl-[acyl-carrier protein]  (cytosol)
   MetaNetX MNXR68170

112. enoyl-[acyl-carrier-protein] reductase (NADH) (n-C14:0), EC 1.3.1.9
   H+ + NADH + trans-Tetradec-2-enoyl-[acyl-carrier protein] → Myristoyl-ACP (n-C14:0ACP) + NAD+  (cytosol)
   MetaNetX MNXR68773

113. 3-oxoacyl-[acyl-carrier-protein] synthase (n-C16:0), EC 2.3.1.41
   H+ + Malonyl-[acyl-carrier protein] + Myristoyl-ACP (n-C14:0ACP) → 3-Oxohexadecanoyl-[acyl-carrier protein] + acyl carrier protein + CO2  (cytosol)
   Genes: SAG0354_RS116285 and (SAG0354_RS115655 or SAG0354_RS116260)
   MetaNetX MNXR81383

114. 3-oxoacyl-[acyl-carrier-protein] reductase (n-C16:0), EC 1.1.1.100
   3-Oxohexadecanoyl-[acyl-carrier protein] + H+ + NADPH ⇌ R-3-hydroxypalmitoyl-[acyl-carrier protein] + NADP+  (cytosol)
   Genes: SAG0354_RS116265 or SAG0354_RS115690
   MetaNetX MNXR68186

115. 3-hydroxyacyl-[acyl-carrier-protein] dehydratase (n-C16:0), EC 4.2.1.59
   R-3-hydroxypalmitoyl-[acyl-carrier protein] → H2O + trans-Hexadec-2-enoyl-[acyl-carrier protein]  (cytosol)
   MetaNetX MNXR68172

116. enoyl-[acyl-carrier-protein] reductase (NADH) (n-C16:0), EC 1.3.1.9
   H+ + NADH + trans-Hexadec-2-enoyl-[acyl-carrier protein] → NAD+ + Palmitoyl-ACP (n-C16:0ACP)  (cytosol)
   MetaNetX MNXR74372

117. 3-oxoacyl-[acyl-carrier-protein] synthase (n-C18:0), EC 2.3.1.41
   H+ + Malonyl-[acyl-carrier protein] + Palmitoyl-ACP (n-C16:0ACP) → 3-Oxooctadecanoyl-[acyl-carrier protein] + acyl carrier protein + CO2  (cytosol)
   Genes: SAG0354_RS116285 and (SAG0354_RS115655 or SAG0354_RS116260)
   MetaNetX MNXR79893

118. 3-oxoacyl-[acyl-carrier-protein] reductase (n-C18:0), EC 1.1.1.100
   3-Oxooctadecanoyl-[acyl-carrier protein] + H+ + NADPH ⇌ (R)-3-Hydroxyoctadecanoyl-[acyl-carrier protein] + NADP+  (cytosol)
   Genes: SAG0354_RS116265 or SAG0354_RS115690
   MetaNetX MNXR27735

119. 3-hydroxyacyl-[acyl-carrier-protein] dehydratase (n-C18:0), EC 4.2.1.59
   (R)-3-Hydroxyoctadecanoyl-[acyl-carrier protein] → H2O + trans-octadec-2-enoyl-[acyl-carrier protein]  (cytosol)
   MetaNetX MNXR27736

120. enoyl-[acyl-carrier-protein] reductase (NADH) (n-C18:0), EC 1.3.1.9
   H+ + NADH + trans-octadec-2-enoyl-[acyl-carrier protein] → NAD+ + Octadecanoyl-ACP (n-C18:0ACP)  (cytosol)
   MetaNetX MNXR27738

Genes: SAG0354_RS116265, SAG0354_RS115690, SAG0354_RS115655, SAG0354_RS116260, SAG0354_RS116285, WP_000667365.1, WP_000894048.1, SAG0354_RS119500, SAG0354_RS117785